NT5021 (franciscozorrilla/melanie_screen_GEMs): Transport, Outer Membrane
Organism: an organism or community that the file does not name
22 reactions and 5 genes.
The model file names no subsystems; reactions are grouped by the subsystem or pathway that their identifiers have in BiGG, VMH, KEGG or MetaCyc, so a group may be only a fragment of its pathway.

1. 1,4-alpha-D-glucan transport via diffusion (extracellular to periplasm) irreversible, EC 2.4.1.161
   1,4-alpha-D-glucan [extracellular space] → 1,4-alpha-D-glucan [periplasm]

2. 3-methylbutanoic acid transport via diffusion (extracellular to periplasm)
   3-Methylbutanoic acid [extracellular space] ⇌ 3-Methylbutanoic acid [periplasm]
   Genes: NZ_AP021898_1_1018

3. 4-Hydroxybenzoate transport (extracellular)
   4-Hydroxybenzoate [extracellular space] ⇌ 4-Hydroxybenzoate [periplasm]
   Genes: NZ_AP021898_1_1018

4. Butanol transport via diffusion (extracellular to periplasm)
   Butanol [extracellular space] ⇌ Butanol [periplasm]
   Genes: NZ_AP021898_1_1018

5. Chloramphenicol transport via TolC system
   Chloramphenicol [periplasm] + H+ [periplasm] → H+ [cytosol] + Chloramphenicol [extracellular space]
   Genes: NZ_AP021898_1_811 or NZ_AP021898_1_812 or (NZ_AP021898_1_811 and NZ_AP021898_1_812)

6. Doxorubicin transport via TolC system
   Doxorubicin [periplasm] + H+ [periplasm] → H+ [cytosol] + Doxorubicin [extracellular space]
   Genes: NZ_AP021898_1_811 or NZ_AP021898_1_812 or (NZ_AP021898_1_811 and NZ_AP021898_1_812)

7. Ferric-dicitrate transport via ton system (extracellular)
   Fe(III)dicitrate [extracellular space] + H+ [periplasm] → H+ [cytosol] + Fe(III)dicitrate [periplasm]
   Genes: NZ_AP021898_1_1354

8. Fe-enterobactin transport via ton system (extracellular)
   Fe-enterobactin [extracellular space] + H+ [periplasm] → H+ [cytosol] + Fe-enterobactin [periplasm]
   Genes: NZ_AP021898_1_1354

9. Ferrioxamine E fe transport via diffusion extracellular to periplasm
   Ferrioxamine-E-fe [extracellular space] ⇌ Ferrioxamine-E-fe [periplasm]

10. Fusidic acid transport via TolC system
   Fusidic acid [periplasm] + H+ [periplasm] → H+ [cytosol] + Fusidic acid [extracellular space]
   Genes: NZ_AP021898_1_811 or NZ_AP021898_1_812 or (NZ_AP021898_1_811 and NZ_AP021898_1_812)

11. Guanine transport via diffusion (extracellular to periplasm)
   Guanine [extracellular space] ⇌ Guanine [periplasm]
   Genes: NZ_AP021898_1_1018

12. 4-hydroxyphenylacetate transport via diffusion (extracellular to periplasm)
   4-Hydroxyphenylacetate [extracellular space] ⇌ 4-Hydroxyphenylacetate [periplasm]
   Genes: NZ_AP021898_1_2357

13. L-cysteate transport via ABC system  (extracellular to periplasm)
   L-Cysteate [extracellular space] ⇌ L-Cysteate [periplasm]
   Genes: NZ_AP021898_1_1018

14. Maltohexaose transport via diffusion (extracellular to periplasm) irreversible
   Maltohexaose [extracellular space] → Maltohexaose [periplasm]

15. Minocycline transport via TolC system
   H+ [periplasm] + Minocycline [periplasm] → H+ [cytosol] + Minocycline [extracellular space]
   Genes: NZ_AP021898_1_811 or NZ_AP021898_1_812 or (NZ_AP021898_1_811 and NZ_AP021898_1_812)

16. Protoheme transport irreversible out via diffusion (periplasm to extracellular)
   Protoheme [periplasm] → Protoheme [extracellular space]

17. Toluene  outer membrane porin transport
   Toluene [extracellular space] ⇌ Toluene [periplasm]
   Genes: NZ_AP021898_1_1018

18. Tetracycline transport via TolC system
   H+ [periplasm] + Tetracycline [periplasm] → H+ [cytosol] + Tetracycline [extracellular space]
   Genes: NZ_AP021898_1_811 or NZ_AP021898_1_812 or (NZ_AP021898_1_811 and NZ_AP021898_1_812)

19. Novobiocin transport via diffusion (extracellular to periplasm)
   Novobiocin [extracellular space] ⇌ Novobiocin [periplasm]
   Genes: none (spontaneous)

20. Novobiocin transport via TolC system
   H+ [periplasm] + Novobiocin [periplasm] → H+ [cytosol] + Novobiocin [extracellular space]
   Genes: NZ_AP021898_1_811 or NZ_AP021898_1_812 or (NZ_AP021898_1_811 and NZ_AP021898_1_812)

21. Rifampin transport via diffusion (extracellular to periplasm)
   Rifampin [extracellular space] ⇌ Rifampin [periplasm]
   Genes: none (spontaneous)

22. Rifampin transport via TolC system
   H+ [periplasm] + Rifampin [periplasm] → H+ [cytosol] + Rifampin [extracellular space]
   Genes: NZ_AP021898_1_811 or NZ_AP021898_1_812 or (NZ_AP021898_1_811 and NZ_AP021898_1_812)